A KEGG organism pathway
Organism: Dolichospermum sp. UKL201 (Prokaryotes > Bacteria > Cyanobacteriota > Dolichospermum)
Derived from the reference map by orthology, which does not show that the pathway is active here.
Only part of this genome's gene assignments is listed here.

## Reaction sequence 1 (genes listed for only part of it)
Step 1: Sulfate => Adenylyl sulfate. ATP + Sulfate <=> Diphosphate + Adenylyl sulfate (R00529, EC 2.7.7.4). Catalysed by sulfate adenylyltransferase: sat (HEP80_22705).
Step 2: Adenylyl sulfate => 3'-Phosphoadenylyl sulfate. ATP + Adenylyl sulfate <=> ADP + 3'-Phosphoadenylyl sulfate (R00509, EC 2.7.1.25). Catalysed by adenylylsulfate kinase: cysC (HEP80_12450).
Step 3: 3'-Phosphoadenylyl sulfate => Sulfite. Thioredoxin + 3'-Phosphoadenylyl sulfate <=> Thioredoxin disulfide + Sulfite + Adenosine 3',5'-bisphosphate (R02021, EC 1.8.4.8). Catalysed by phosphoadenosine phosphosulfate reductase: cysH (HEP80_06185).
Step 4: Sulfite => Hydrogen sulfide. Reaction R00858 or R00859.

This pathway is Sulfur cycle - Dolichospermum sp. UKL201.
KEGG pathway doz01320
Class: Pathway map

## Modules complete in this genome
Cysteine biosynthesis, serine => cysteine (M00021)
